tetradecanoate biosynthesis (mitochondria) in an organism or community that the file does not name
Subsystem of bin_155 (David-Lee86/min-com-choc), a genome-scale metabolic model of an organism or community that the file does not name. It holds 25 reactions and 22 genes.

- an acetoacetyl-[acp] + NADPH + H+ → a (3R)-3-hydroxybutanoyl-[acp] + NADP+ in the cytosol. acetoacetyl-[acyl-carrier protein] reductase, encoded by (bin_155_contig956_224_364_-) or (bin_155_contig88_2631_2924_+) or (bin_155_contig16_2480_2833_-) or (bin_155_contig88_2933_3529_+) or (bin_155_contig821_993_1430_+).
- a (3R)-3-hydroxybutanoyl-[acp] → H2O + a (2E)-but-2-enoyl-[acp] in the cytosol. (3R)-3-hydroxybutanoyl-[acyl-carrier-protein] hydratase, encoded by (bin_155_contig994_1909_2229_-) or (bin_155_contig994_529_1101_-) or (bin_155_contig994_1082_1555_-) or (bin_155_contig994_2386_2694_-) or (bin_155_contig1060_1564_1758_-) or (bin_155_contig994_2838_3320_-) or (bin_155_contig1060_919_1503_-) or (bin_155_contig1060_1718_1999_-) or (bin_155_contig994_1539_1862_-) or (bin_155_contig1060_2383_2673_-) or (bin_155_contig1060_2837_3346_-) or (bin_155_contig1060_2077_2316_-) or (bin_155_contig1060_30_173_-) or (bin_155_contig1060_3406_3561_-) or (bin_155_contig1060_3585_4193_-) or (bin_155_contig994_24_560_-) or (bin_155_contig1060_310_582_-).
- a (2E)-but-2-enoyl-[acp] + NADPH + H+ → a butanoyl-[acp] + NADP+ in the cytosol. crotonyl-[acyl-carrier protein] reductase (NADP), encoded by (bin_155_contig994_1909_2229_-) or (bin_155_contig994_529_1101_-) or (bin_155_contig994_1082_1555_-) or (bin_155_contig994_2386_2694_-) or (bin_155_contig1060_1564_1758_-) or (bin_155_contig994_2838_3320_-) or (bin_155_contig1060_919_1503_-) or (bin_155_contig1060_1718_1999_-) or (bin_155_contig994_1539_1862_-) or (bin_155_contig1060_2383_2673_-) or (bin_155_contig1060_2837_3346_-) or (bin_155_contig1060_2077_2316_-) or (bin_155_contig1060_30_173_-) or (bin_155_contig1060_3406_3561_-) or (bin_155_contig1060_3585_4193_-) or (bin_155_contig994_24_560_-) or (bin_155_contig1060_310_582_-).
- a butanoyl-[acp] + malonyl-CoA + H+ → a 3-oxohexanoyl-[acp] + CO2 + CoA in the cytosol. 3-oxoacyl-[acyl-carrier-protein] synthase, encoded by (bin_155_contig88_2631_2924_+) or (bin_155_contig88_2933_3529_+).
- a 3-oxohexanoyl-[acp] + NADPH + H+ → a (3R)-3-hydroxyhexanoyl-[acp] + NADP+ in the cytosol. 3-hydroxyhexanoyl-[acyl-carrier protein] reductase, encoded by (bin_155_contig956_224_364_-) or (bin_155_contig88_2631_2924_+) or (bin_155_contig88_2933_3529_+) or (bin_155_contig16_2480_2833_-) or (bin_155_contig821_993_1430_+).
- a (3R)-3-hydroxyhexanoyl-[acp] → a (2E)-hex-2-enoyl-[acp] + H2O in the cytosol. 3-hydroxypalmitoyl-[acyl-carrier-protein] dehydratase, encoded by (bin_155_contig994_1909_2229_-) or (bin_155_contig994_529_1101_-) or (bin_155_contig994_1082_1555_-) or (bin_155_contig994_2386_2694_-) or (bin_155_contig1060_1564_1758_-) or (bin_155_contig994_2838_3320_-) or (bin_155_contig1060_919_1503_-) or (bin_155_contig1060_1718_1999_-) or (bin_155_contig994_1539_1862_-) or (bin_155_contig1060_2383_2673_-) or (bin_155_contig1060_2837_3346_-) or (bin_155_contig1060_2077_2316_-) or (bin_155_contig1060_30_173_-) or (bin_155_contig1060_3406_3561_-) or (bin_155_contig1060_3585_4193_-) or (bin_155_contig994_24_560_-) or (bin_155_contig1060_310_582_-).
- a (2E)-hex-2-enoyl-[acp] + NADPH + H+ → a hexanoyl-[acp] + NADP+ in the cytosol. trans hex-2-enoyl-[acp] reductase, encoded by (bin_155_contig994_1909_2229_-) or (bin_155_contig994_529_1101_-) or (bin_155_contig994_1082_1555_-) or (bin_155_contig994_2386_2694_-) or (bin_155_contig1060_1564_1758_-) or (bin_155_contig994_2838_3320_-) or (bin_155_contig1060_919_1503_-) or (bin_155_contig1060_1718_1999_-) or (bin_155_contig994_1539_1862_-) or (bin_155_contig1060_2383_2673_-) or (bin_155_contig1060_2837_3346_-) or (bin_155_contig1060_2077_2316_-) or (bin_155_contig1060_30_173_-) or (bin_155_contig1060_3406_3561_-) or (bin_155_contig1060_3585_4193_-) or (bin_155_contig994_24_560_-) or (bin_155_contig1060_310_582_-).
- a hexanoyl-[acp] + malonyl-CoA + H+ → a 3-oxooctanoyl-[acp] + CO2 + CoA in the cytosol. 3-oxoacyl-[acyl-carrier-protein] synthase, encoded by (bin_155_contig88_2631_2924_+) or (bin_155_contig88_2933_3529_+).
- a 3-oxooctanoyl-[acp] + NADPH + H+ → a (3R)-3-hydroxyoctanoyl-[acp] + NADP+ in the cytosol. 3-oxo-octanoyl-[acyl-carrier protein] reductase, encoded by (bin_155_contig956_224_364_-) or (bin_155_contig88_2631_2924_+) or (bin_155_contig88_2933_3529_+) or (bin_155_contig16_2480_2833_-) or (bin_155_contig821_993_1430_+).
- a (3R)-3-hydroxyoctanoyl-[acp] → a (2E)-oct-2-enoyl-[acp] + H2O in the cytosol. 3-hydroxypalmitoyl-[acyl-carrier-protein] dehydratase, encoded by (bin_155_contig994_1909_2229_-) or (bin_155_contig994_529_1101_-) or (bin_155_contig994_1082_1555_-) or (bin_155_contig994_2386_2694_-) or (bin_155_contig1060_1564_1758_-) or (bin_155_contig994_2838_3320_-) or (bin_155_contig1060_919_1503_-) or (bin_155_contig1060_1718_1999_-) or (bin_155_contig994_1539_1862_-) or (bin_155_contig1060_2383_2673_-) or (bin_155_contig1060_2837_3346_-) or (bin_155_contig1060_2077_2316_-) or (bin_155_contig1060_30_173_-) or (bin_155_contig1060_3406_3561_-) or (bin_155_contig1060_3585_4193_-) or (bin_155_contig994_24_560_-) or (bin_155_contig1060_310_582_-).
- a (2E)-oct-2-enoyl-[acp] + NADPH + H+ → an octanoyl-[acp] + NADP+ in the cytosol. trans oct-2-enoyl-[acyl-carrier protein] reductase, encoded by (bin_155_contig994_1909_2229_-) or (bin_155_contig994_529_1101_-) or (bin_155_contig994_1082_1555_-) or (bin_155_contig994_2386_2694_-) or (bin_155_contig1060_1564_1758_-) or (bin_155_contig994_2838_3320_-) or (bin_155_contig1060_919_1503_-) or (bin_155_contig1060_1718_1999_-) or (bin_155_contig994_1539_1862_-) or (bin_155_contig1060_2383_2673_-) or (bin_155_contig1060_2837_3346_-) or (bin_155_contig1060_2077_2316_-) or (bin_155_contig1060_30_173_-) or (bin_155_contig1060_3406_3561_-) or (bin_155_contig1060_3585_4193_-) or (bin_155_contig994_24_560_-) or (bin_155_contig1060_310_582_-).
- an octanoyl-[acp] + malonyl-CoA + H+ → a 3-oxodecanoyl-[acp] + CO2 + CoA in the cytosol. 3-oxoacyl-[acyl-carrier-protein] synthase, encoded by (bin_155_contig88_2631_2924_+) or (bin_155_contig88_2933_3529_+).
- a 3-oxodecanoyl-[acp] + NADPH + H+ → a (3R)-3-hydroxydecanoyl-[acp] + NADP+ in the cytosol. 3-oxo-decanoyl-[acyl-carrier protein] reductase, encoded by (bin_155_contig956_224_364_-) or (bin_155_contig88_2631_2924_+) or (bin_155_contig16_2480_2833_-) or (bin_155_contig88_2933_3529_+) or (bin_155_contig821_993_1430_+).
- a (3R)-3-hydroxydecanoyl-[acp] → a (2E)-dec-2-enoyl-[acp] + H2O in the cytosol. 3-hydroxypalmitoyl-[acyl-carrier-protein] dehydratase, encoded by (bin_155_contig994_1909_2229_-) or (bin_155_contig994_529_1101_-) or (bin_155_contig994_1082_1555_-) or (bin_155_contig994_2386_2694_-) or (bin_155_contig1060_1564_1758_-) or (bin_155_contig994_2838_3320_-) or (bin_155_contig1060_919_1503_-) or (bin_155_contig1060_1718_1999_-) or (bin_155_contig994_1539_1862_-) or (bin_155_contig1060_2383_2673_-) or (bin_155_contig1060_2837_3346_-) or (bin_155_contig1060_2077_2316_-) or (bin_155_contig1060_30_173_-) or (bin_155_contig1060_3406_3561_-) or (bin_155_contig1060_3585_4193_-) or (bin_155_contig994_24_560_-) or (bin_155_contig1060_310_582_-).
- a (2E)-dec-2-enoyl-[acp] + NADPH + H+ → a decanoyl-[acp] + NADP+ in the cytosol. trans-Δ2-decenoyl-[acp]reductase, encoded by (bin_155_contig994_1909_2229_-) or (bin_155_contig994_529_1101_-) or (bin_155_contig994_1082_1555_-) or (bin_155_contig994_2386_2694_-) or (bin_155_contig1060_1564_1758_-) or (bin_155_contig994_2838_3320_-) or (bin_155_contig1060_919_1503_-) or (bin_155_contig1060_1718_1999_-) or (bin_155_contig994_1539_1862_-) or (bin_155_contig1060_2383_2673_-) or (bin_155_contig1060_2837_3346_-) or (bin_155_contig1060_2077_2316_-) or (bin_155_contig1060_30_173_-) or (bin_155_contig1060_3406_3561_-) or (bin_155_contig1060_3585_4193_-) or (bin_155_contig994_24_560_-) or (bin_155_contig1060_310_582_-).
- a decanoyl-[acp] + malonyl-CoA + H+ → a 3-oxododecanoyl-[acp] + CO2 + CoA in the cytosol. 3-oxoacyl-[acyl-carrier-protein] synthase, encoded by (bin_155_contig88_2631_2924_+) or (bin_155_contig88_2933_3529_+).
- a 3-oxododecanoyl-[acp] + NADPH + H+ → a (3R)-3-hydroxydodecanoyl-[acp] + NADP+ in the cytosol. 3-oxo-dodecanoyl-[acyl-carrier protein] reductase, encoded by (bin_155_contig956_224_364_-) or (bin_155_contig88_2631_2924_+) or (bin_155_contig16_2480_2833_-) or (bin_155_contig88_2933_3529_+) or (bin_155_contig821_993_1430_+).
- a (3R)-3-hydroxydodecanoyl-[acp] → a (2E)-dodec-2-enoyl-[acp] + H2O in the cytosol. 3-hydroxypalmitoyl-[acyl-carrier-protein] dehydratase, encoded by (bin_155_contig994_1909_2229_-) or (bin_155_contig994_529_1101_-) or (bin_155_contig994_1082_1555_-) or (bin_155_contig994_2386_2694_-) or (bin_155_contig1060_1564_1758_-) or (bin_155_contig994_2838_3320_-) or (bin_155_contig1060_919_1503_-) or (bin_155_contig1060_1718_1999_-) or (bin_155_contig994_1539_1862_-) or (bin_155_contig1060_2383_2673_-) or (bin_155_contig1060_2837_3346_-) or (bin_155_contig1060_2077_2316_-) or (bin_155_contig1060_30_173_-) or (bin_155_contig1060_3406_3561_-) or (bin_155_contig1060_3585_4193_-) or (bin_155_contig994_24_560_-) or (bin_155_contig1060_310_582_-).
- a (2E)-dodec-2-enoyl-[acp] + NADPH + H+ → a dodecanoyl-[acp] + NADP+ in the cytosol. trans dodec-2-enoyl-[acyl-carrier protein] reductase, encoded by (bin_155_contig994_1909_2229_-) or (bin_155_contig994_529_1101_-) or (bin_155_contig994_1082_1555_-) or (bin_155_contig994_2386_2694_-) or (bin_155_contig1060_1564_1758_-) or (bin_155_contig994_2838_3320_-) or (bin_155_contig1060_919_1503_-) or (bin_155_contig1060_1718_1999_-) or (bin_155_contig994_1539_1862_-) or (bin_155_contig1060_2383_2673_-) or (bin_155_contig1060_2837_3346_-) or (bin_155_contig1060_2077_2316_-) or (bin_155_contig1060_30_173_-) or (bin_155_contig1060_3406_3561_-) or (bin_155_contig1060_3585_4193_-) or (bin_155_contig994_24_560_-) or (bin_155_contig1060_310_582_-).
- a dodecanoyl-[acp] + H2O → a soluble [acyl-carrier protein] + laurate + H+ in the cytosol. Dodecanoyl-[acyl-carrier-protein] hydrolase, no gene assigned.
- a dodecanoyl-[acp] + malonyl-CoA + H+ → a 3-oxotetradecanoyl-[acp] + CO2 + CoA in the cytosol. 3-oxoacyl-[acyl-carrier-protein] synthase, encoded by (bin_155_contig88_2631_2924_+) or (bin_155_contig88_2933_3529_+).
- a 3-oxotetradecanoyl-[acp] + NADPH + H+ → a (3R)-3-hydroxytetradecanoyl-[acp] + NADP+ in the cytosol. 3-oxo-meristoyl-[acyl-carrier protein] reductase, encoded by (bin_155_contig956_224_364_-) or (bin_155_contig88_2631_2924_+) or (bin_155_contig88_2933_3529_+) or (bin_155_contig16_2480_2833_-) or (bin_155_contig821_993_1430_+).
- a (3R)-3-hydroxytetradecanoyl-[acp] → a (2E)-tetradec-2-enoyl-[acp] + H2O in the cytosol. 3-hydroxypalmitoyl-[acyl-carrier-protein] dehydratase, encoded by (bin_155_contig994_1909_2229_-) or (bin_155_contig994_529_1101_-) or (bin_155_contig994_1082_1555_-) or (bin_155_contig994_2386_2694_-) or (bin_155_contig1060_1564_1758_-) or (bin_155_contig994_2838_3320_-) or (bin_155_contig1060_919_1503_-) or (bin_155_contig1060_1718_1999_-) or (bin_155_contig994_1539_1862_-) or (bin_155_contig1060_2383_2673_-) or (bin_155_contig1060_2837_3346_-) or (bin_155_contig1060_2077_2316_-) or (bin_155_contig1060_30_173_-) or (bin_155_contig1060_3406_3561_-) or (bin_155_contig1060_3585_4193_-) or (bin_155_contig994_24_560_-) or (bin_155_contig1060_310_582_-).
- a (2E)-tetradec-2-enoyl-[acp] + NADPH + H+ → a myristoyl-[acp] + NADP+ in the cytosol. trans tetradec-2-enoyl-[acyl-carrier-protein] reductase, encoded by (bin_155_contig994_1909_2229_-) or (bin_155_contig994_529_1101_-) or (bin_155_contig994_1082_1555_-) or (bin_155_contig994_2386_2694_-) or (bin_155_contig1060_1564_1758_-) or (bin_155_contig994_2838_3320_-) or (bin_155_contig1060_919_1503_-) or (bin_155_contig1060_1718_1999_-) or (bin_155_contig994_1539_1862_-) or (bin_155_contig1060_2383_2673_-) or (bin_155_contig1060_2837_3346_-) or (bin_155_contig1060_2077_2316_-) or (bin_155_contig1060_30_173_-) or (bin_155_contig1060_3406_3561_-) or (bin_155_contig1060_3585_4193_-) or (bin_155_contig994_24_560_-) or (bin_155_contig1060_310_582_-).
- a myristoyl-[acp] + H2O → a soluble [acyl-carrier protein] + tetradecanoate + H+ in the cytosol. myristoyl-ACP hydrolase activity, no gene assigned.